Reactions with no subsystem in an organism or community that the file does not name (part 2 of 3)
Subsystem of Bacillus_SEED_model (Waschina/gapseqEval), a genome-scale metabolic model of an organism or community that the file does not name. It holds 423 reactions and 314 genes.

134. fatty-acid--CoA ligase (hexadecenoate), peroxisomal (rxn09450_c0)
   ATP + CoA + hexadecenoate → PPi + AMP + Hexadecenoyl-CoA  (cytosol_0)
   Genes: 6666666.524380.peg.439 or 6666666.524380.peg.1101 or 6666666.524380.peg.3070 or 6666666.524380.peg.1969 or 6666666.524380.peg.1090

135. fatty-acid--CoA ligase (octadecenoate) (rxn09448_c0)
   ATP + CoA + octadecenoate → PPi + AMP + Octadecenoyl-CoA  (cytosol_0)
   Genes: 6666666.524380.peg.3070 or 6666666.524380.peg.1101 or 6666666.524380.peg.439 or 6666666.524380.peg.1090 or 6666666.524380.peg.1969

136. 12-methyl-tetra-decanoyl-ACP:[acyl-carrier-protein] transferase (rxn05451_c0), EC 2.3.1.0
   CoA + 2 H+ + 12-methyl-tetra-decanoyl-ACP ⇌ fa4coa + ACP  (cytosol_0)
   Genes: 6666666.524380.peg.1711 or 6666666.524380.peg.1833

137. 12-methyl-tridecanoyl-ACP:[acyl-carrier-protein] transferase (rxn05455_c0), EC 2.3.1.0
   CoA + 2 H+ + 12-methyl-tridecanoyl-ACP ⇌ fa1coa + ACP  (cytosol_0)
   Genes: 6666666.524380.peg.1833 or 6666666.524380.peg.1711

138. 15-methyl-hexa-decanoyl-ACP:[acyl-carrier-protein] transferase (rxn05454_c0), EC 2.3.1.0
   CoA + 2 H+ + 15-methyl-hexa-decanoyl-ACP ⇌ fa11coa + ACP  (cytosol_0)
   Genes: 6666666.524380.peg.1711 or 6666666.524380.peg.1833

139. 3-methylbutanoyl-CoA:[acyl-carrier-protein] transferase (rxn05383_c0), EC 2.3.1.0
   Isovaleryl-CoA + ACP ⇌ CoA + H+ + isovaleryl-ACP  (cytosol_0)
   Genes: 6666666.524380.peg.1833 or 6666666.524380.peg.1711

140. 3-methylbutanoyl-ACP:malonyl-[acyl-carrier-protein] C-acyltransferase (decarboxylating) (rxn05384_c0), EC 2.3.1.0
   Malonyl-acyl-carrierprotein- + isovaleryl-ACP → CO2 + ACP + 5-methyl-3-oxo-hexanoyl-ACP  (cytosol_0)
   Genes: (6666666.524380.peg.1080 or 6666666.524380.peg.1205) and 6666666.524380.peg.1206

141. 5-methyl-3-oxo-hexanoyl-ACP:NADP+ oxidoreductase (rxn05385_c0), EC 1.1.1.0
   NADPH + H+ + 5-methyl-3-oxo-hexanoyl-ACP → 5-methyl-3-hydroxy-hexanoyl-ACP + NADP  (cytosol_0)
   Genes: unknown gene

142. 5-methyl-3-hydroxy-hexanoyl-ACP hydro-lyase (rxn05386_c0), EC 4.2.1.0
   5-methyl-3-hydroxy-hexanoyl-ACP → 5-methyl-trans-hex-2-enoyl-ACP + H2O  (cytosol_0)
   Genes: unknown gene

143. 5-methyl-trans-hex-2-enoyl-ACP:NAD+ oxidoreductase (A-specific) (rxn05439_c0), EC 1.3.1.0
   NADH + H+ + 5-methyl-trans-hex-2-enoyl-ACP → NAD + 5-methyl-hexanoyl-ACP  (cytosol_0)
   Genes: 6666666.524380.peg.1248

144. 5-methyl-hexanoyl-ACP:malonyl-[acyl-carrier-protein] C-acyltransferase (decarboxylating) (rxn05388_c0), EC 2.3.1.0
   Malonyl-acyl-carrierprotein- + 5-methyl-hexanoyl-ACP → CO2 + ACP + 7-methyl-3-oxo-octanoyl-ACP  (cytosol_0)
   Genes: 6666666.524380.peg.1206 and (6666666.524380.peg.1205 or 6666666.524380.peg.1080)

145. 7-methyl-3-oxo-octanoyl-ACP:NADP+ oxidoreductase (rxn05389_c0), EC 1.1.1.0
   H+ + NADPH + 7-methyl-3-oxo-octanoyl-ACP → NADP + 7-methyl-3-hydroxy-octanoyl-ACP  (cytosol_0)
   Genes: unknown gene

146. 7-methyl-3-hydroxy-octanoyl-ACP hydro-lyase (rxn05390_c0), EC 4.2.1.0
   7-methyl-3-hydroxy-octanoyl-ACP → H2O + 7-methyl-trans-oct-2-enoyl-ACP  (cytosol_0)
   Genes: unknown gene

147. 7-methyl-trans-oct-2-enoyl-ACP:NAD+ oxidoreductase (A-specific) (rxn05440_c0), EC 1.3.1.0
   NADH + H+ + 7-methyl-trans-oct-2-enoyl-ACP → NAD + 7-methyl-octanoyl-ACP  (cytosol_0)
   Genes: 6666666.524380.peg.1248

148. 7-methyl-octanoyl-ACP:malonyl-[acyl-carrier-protein] C-acyltransferase (decarboxylating) (rxn05392_c0), EC 2.3.1.0
   Malonyl-acyl-carrierprotein- + 7-methyl-octanoyl-ACP → CO2 + ACP + 9-methyl-3-oxo-decanoyl-ACP  (cytosol_0)
   Genes: 6666666.524380.peg.1206 and (6666666.524380.peg.1080 or 6666666.524380.peg.1205)

149. 9-methyl-3-oxo-decanoyl-ACP:NADP+ oxidoreductase (rxn05393_c0), EC 1.1.1.0
   H+ + 9-methyl-3-oxo-decanoyl-ACP + NADPH → NADP + 9-methyl-3-hydroxy-decanoyl-ACP  (cytosol_0)
   Genes: unknown gene

150. 9-methyl-3-hydroxy-decanoyl-ACP hydro-lyase (rxn05394_c0), EC 4.2.1.0
   9-methyl-3-hydroxy-decanoyl-ACP → H2O + 9-methyl-trans-dec-2-enoyl-ACP  (cytosol_0)
   Genes: unknown gene

151. 9-methyl-trans-dec-2-enoyl-ACP:NAD+ oxidoreductase (A-specific) (rxn05441_c0), EC 1.3.1.0
   NADH + H+ + 9-methyl-trans-dec-2-enoyl-ACP → NAD + 9-methyl-decanoyl-ACP  (cytosol_0)
   Genes: 6666666.524380.peg.1248

152. 9-methyl-decanoyl-ACP:malonyl-[acyl-carrier-protein] C-acyltransferase (decarboxylating) (rxn05396_c0), EC 2.3.1.0
   Malonyl-acyl-carrierprotein- + 9-methyl-decanoyl-ACP → CO2 + ACP + 11-methyl-3-oxo-dodecanoyl-ACP  (cytosol_0)
   Genes: (6666666.524380.peg.1080 or 6666666.524380.peg.1205) and 6666666.524380.peg.1206

153. 11-methyl-3-oxo-dodecanoyl-ACP:NADP+ oxidoreductase (rxn05397_c0), EC 1.1.1.0
   NADPH + 11-methyl-3-oxo-dodecanoyl-ACP + H+ → NADP + 11-methyl-3-hydroxy-dodecanoyl-ACP  (cytosol_0)
   Genes: unknown gene

154. 11-methyl-3-hydroxy-dodecanoyl-ACP hydro-lyase (rxn05398_c0), EC 4.2.1.0
   11-methyl-3-hydroxy-dodecanoyl-ACP → H2O + 11-methyl-trans-dodec-2-enoyl-ACP  (cytosol_0)
   Genes: unknown gene

155. 11-methyl-trans-dodec-2-enoyl-ACP:NAD+ oxidoreductase (A-specific) (rxn05442_c0), EC 1.3.1.0
   NADH + H+ + 11-methyl-trans-dodec-2-enoyl-ACP → NAD + 11-methyl-dodecanoyl-ACP  (cytosol_0)
   Genes: 6666666.524380.peg.1248

156. 11-methyl-dodecanoyl-ACP:malonyl-[acyl-carrier-protein] C-acyltransferase (decarboxylating) (rxn05400_c0), EC 2.3.1.0
   Malonyl-acyl-carrierprotein- + 11-methyl-dodecanoyl-ACP → CO2 + ACP + 13-methyl-3-oxo-tetra-decanoyl-ACP  (cytosol_0)
   Genes: 6666666.524380.peg.1206 and (6666666.524380.peg.1080 or 6666666.524380.peg.1205)

157. 13-methyl-3-oxo-tetra-decanoyl-ACP:NADP+ oxidoreductase (rxn05401_c0), EC 1.1.1.0
   13-methyl-3-oxo-tetra-decanoyl-ACP + H+ + NADPH → NADP + 13-methyl-3-hydroxy-tetra-decanoyl-ACP  (cytosol_0)
   Genes: unknown gene

158. 13-methyl-3-hydroxy-tetra-decanoyl-ACP hydro-lyase (rxn05402_c0), EC 4.2.1.0
   13-methyl-3-hydroxy-tetra-decanoyl-ACP → H2O + 13-methyl-trans-tetra-dec-2-enoyl-ACP  (cytosol_0)
   Genes: unknown gene

159. 13-methyl-trans-tetra-dec-2-enoyl-ACP:NAD+ oxidoreductase (A-specific) (rxn05443_c0), EC 1.3.1.0
   NADH + H+ + 13-methyl-trans-tetra-dec-2-enoyl-ACP → NAD + 13-methyl-tetra-decanoyl-ACP  (cytosol_0)
   Genes: 6666666.524380.peg.1248

160. 13-methyl-tetra-decanoyl-ACP:malonyl-[acyl-carrier-protein] C-acyltransferase (decarboxylating) (rxn05404_c0), EC 2.3.1.0
   Malonyl-acyl-carrierprotein- + 13-methyl-tetra-decanoyl-ACP → CO2 + ACP + 15-methyl-3-oxo-hexa-decanoyl-ACP  (cytosol_0)
   Genes: (6666666.524380.peg.1080 or 6666666.524380.peg.1205) and 6666666.524380.peg.1206

161. 15-methyl-3-oxo-hexa-decanoyl-ACP:NADP+ oxidoreductase (rxn05405_c0), EC 1.1.1.0
   H+ + NADPH + 15-methyl-3-oxo-hexa-decanoyl-ACP → 15-methyl-3-hydroxy-hexa-decanoyl-ACP + NADP  (cytosol_0)
   Genes: unknown gene

162. 15-methyl-3-hydroxy-hexa-decanoyl-ACP hydro-lyase (rxn05406_c0), EC 4.2.1.0
   15-methyl-3-hydroxy-hexa-decanoyl-ACP → H2O + 15-methyl-trans-hexa-dec-2-enoyl-ACP  (cytosol_0)
   Genes: unknown gene

163. 15-methyl-trans-hexa-dec-2-enoyl-ACP:NAD+ oxidoreductase (A-specific) (rxn05444_c0), EC 1.3.1.0
   NADH + H+ + 15-methyl-trans-hexa-dec-2-enoyl-ACP → NAD + 15-methyl-hexa-decanoyl-ACP  (cytosol_0)
   Genes: 6666666.524380.peg.1248

164. 4-methyl-3-oxo-hexanoyl-ACP:NADP+ oxidoreductase (rxn05360_c0), EC 1.1.1.0
   4-methyl-3-oxo-hexanoyl-ACP + H+ + NADPH → 4-methyl-3-hydroxy-hexanoyl-ACP + NADP  (cytosol_0)
   Genes: unknown gene

165. 4-methyl-3-hydroxy-hexanoyl-ACP hydro-lyase (rxn05361_c0), EC 4.2.1.0
   4-methyl-3-hydroxy-hexanoyl-ACP → H2O + 4-methyl-trans-hex-2-enoyl-ACP  (cytosol_0)
   Genes: unknown gene

166. 4-methyl-trans-hex-2-enoyl-ACP:NAD+ oxidoreductase (A-specific) (rxn05433_c0), EC 1.3.1.0
   NADH + H+ + 4-methyl-trans-hex-2-enoyl-ACP → NAD + 4-methyl-hexanoyl-ACP  (cytosol_0)
   Genes: 6666666.524380.peg.1248

167. 4-methyl-hexanoyl-ACP:malonyl-[acyl-carrier-protein] C-acyltransferase (decarboxylating) (rxn05363_c0), EC 2.3.1.0
   Malonyl-acyl-carrierprotein- + 4-methyl-hexanoyl-ACP → CO2 + ACP + 6-methyl-3-oxo-octanoyl-ACP  (cytosol_0)
   Genes: 6666666.524380.peg.1206 and (6666666.524380.peg.1205 or 6666666.524380.peg.1080)

168. 6-methyl-3-oxo-octanoyl-ACP:NADP+ oxidoreductase (rxn05364_c0), EC 1.1.1.0
   NADPH + 6-methyl-3-oxo-octanoyl-ACP + H+ → 6-methyl-3-hydroxy-octanoyl-ACP + NADP  (cytosol_0)
   Genes: unknown gene

169. 6-methyl-3-hydroxy-octanoyl-ACP hydro-lyase (rxn05365_c0), EC 4.2.1.0
   6-methyl-3-hydroxy-octanoyl-ACP → H2O + 6-methyl-trans-oct-2-enoyl-ACP  (cytosol_0)
   Genes: unknown gene

170. 6-methyl-trans-oct-2-enoyl-ACP:NAD+ oxidoreductase (A-specific) (rxn05434_c0), EC 1.3.1.0
   NADH + H+ + 6-methyl-trans-oct-2-enoyl-ACP → NAD + 6-methyl-octanoyl-ACP  (cytosol_0)
   Genes: 6666666.524380.peg.1248

171. 6-methyl-octanoyl-ACP:malonyl-[acyl-carrier-protein] C-acyltransferase (decarboxylating) (rxn05367_c0), EC 2.3.1.0
   Malonyl-acyl-carrierprotein- + 6-methyl-octanoyl-ACP → CO2 + ACP + 8-methyl-3-oxo-decanoyl-ACP  (cytosol_0)
   Genes: (6666666.524380.peg.1080 or 6666666.524380.peg.1205) and 6666666.524380.peg.1206

172. 8-methyl-3-oxo-decanoyl-ACP:NADP+ oxidoreductase (rxn05368_c0), EC 1.1.1.0
   8-methyl-3-oxo-decanoyl-ACP + H+ + NADPH → NADP + 8-methyl-3-hydroxy-decanoyl-ACP  (cytosol_0)
   Genes: unknown gene

173. 8-methyl-3-hydroxy-decanoyl-ACP hydro-lyase (rxn05369_c0), EC 4.2.1.0
   8-methyl-3-hydroxy-decanoyl-ACP → H2O + 8-methyl-trans-dec-2-enoyl-ACP  (cytosol_0)
   Genes: unknown gene

174. 8-methyl-trans-dec-2-enoyl-ACP:NAD+ oxidoreductase (A-specific) (rxn05435_c0), EC 1.3.1.0
   NADH + H+ + 8-methyl-trans-dec-2-enoyl-ACP → NAD + 8-methyl-decanoyl-ACP  (cytosol_0)
   Genes: 6666666.524380.peg.1248

175. 8-methyl-decanoyl-ACP:malonyl-[acyl-carrier-protein] C-acyltransferase (decarboxylating) (rxn05371_c0), EC 2.3.1.0
   Malonyl-acyl-carrierprotein- + 8-methyl-decanoyl-ACP → CO2 + ACP + 10-methyl-3-oxo-dodecanoyl-ACP  (cytosol_0)
   Genes: 6666666.524380.peg.1206 and (6666666.524380.peg.1205 or 6666666.524380.peg.1080)

176. 10-methyl-3-oxo-dodecanoyl-ACP:NADP+ oxidoreductase (rxn05372_c0), EC 1.1.1.0
   10-methyl-3-oxo-dodecanoyl-ACP + H+ + NADPH → NADP + 10-methyl-3-hydroxy-dodecanoyl-ACP  (cytosol_0)
   Genes: unknown gene

177. 10-methyl-3-hydroxy-dodecanoyl-ACP hydro-lyase (rxn05373_c0), EC 4.2.1.0
   10-methyl-3-hydroxy-dodecanoyl-ACP → 10-methyl-trans-dodec-2-enoyl-ACP + H2O  (cytosol_0)
   Genes: unknown gene

178. 10-methyl-trans-dodec-2-enoyl-ACP:NAD+ oxidoreductase (A-specific) (rxn05436_c0), EC 1.3.1.0
   NADH + H+ + 10-methyl-trans-dodec-2-enoyl-ACP → NAD + 10-methyl-dodecanoyl-ACP  (cytosol_0)
   Genes: 6666666.524380.peg.1248

179. 10-methyl-dodecanoyl-ACP:malonyl-[acyl-carrier-protein] C-acyltransferase (decarboxylating) (rxn05375_c0), EC 2.3.1.0
   Malonyl-acyl-carrierprotein- + 10-methyl-dodecanoyl-ACP → CO2 + ACP + 12-methyl-3-oxo-tetra-decanoyl-ACP  (cytosol_0)
   Genes: 6666666.524380.peg.1206 and (6666666.524380.peg.1205 or 6666666.524380.peg.1080)

180. 12-methyl-3-oxo-tetra-decanoyl-ACP:NADP+ oxidoreductase (rxn05376_c0), EC 1.1.1.0
   NADPH + H+ + 12-methyl-3-oxo-tetra-decanoyl-ACP → NADP + 12-methyl-3-hydroxy-tetra-decanoyl-ACP  (cytosol_0)
   Genes: unknown gene

181. 12-methyl-3-hydroxy-tetra-decanoyl-ACP hydro-lyase (rxn05377_c0), EC 4.2.1.0
   12-methyl-3-hydroxy-tetra-decanoyl-ACP → 12-methyl-trans-tetra-dec-2-enoyl-ACP + H2O  (cytosol_0)
   Genes: unknown gene

182. 12-methyl-trans-tetra-dec-2-enoyl-ACP:NAD+ oxidoreductase (A-specific) (rxn05437_c0), EC 1.3.1.0
   NADH + H+ + 12-methyl-trans-tetra-dec-2-enoyl-ACP → NAD + 12-methyl-tetra-decanoyl-ACP  (cytosol_0)
   Genes: 6666666.524380.peg.1248

183. 12-methyl-tetra-decanoyl-ACP:malonyl-[acyl-carrier-protein] C-acyltransferase (decarboxylating) (rxn05379_c0), EC 2.3.1.0
   Malonyl-acyl-carrierprotein- + 12-methyl-tetra-decanoyl-ACP → CO2 + ACP + 14-methyl-3-oxo-hexa-decanoyl-ACP  (cytosol_0)
   Genes: 6666666.524380.peg.1206 and (6666666.524380.peg.1205 or 6666666.524380.peg.1080)

184. 14-methyl-3-oxo-hexa-decanoyl-ACP:NADP+ oxidoreductase (rxn05380_c0), EC 1.1.1.0
   H+ + NADPH + 14-methyl-3-oxo-hexa-decanoyl-ACP → NADP + 14-methyl-3-hydroxy-hexa-decanoyl-ACP  (cytosol_0)
   Genes: unknown gene

185. 14-methyl-3-hydroxy-hexa-decanoyl-ACP hydro-lyase (rxn05381_c0), EC 4.2.1.0
   14-methyl-3-hydroxy-hexa-decanoyl-ACP → 14-methyl-trans-hexa-dec-2-enoyl-ACP + H2O  (cytosol_0)
   Genes: unknown gene

186. 14-methyl-trans-hexa-dec-2-enoyl-ACP:NAD+ oxidoreductase (A-specific) (rxn05438_c0), EC 1.3.1.0
   NADH + H+ + 14-methyl-trans-hexa-dec-2-enoyl-ACP → NAD + 14-methyl-hexa-decanoyl-ACP  (cytosol_0)
   Genes: 6666666.524380.peg.1248

187. (S,S)-Butane-2,3-diol:NAD+ oxidoreductase (rxn02632_c0)
   NAD + (S,S)-2,3-Butanediol ⇌ NADH + H+ + (S)-Acetoin  (cytosol_0)
   Genes: 6666666.524380.peg.668

188. DNA replication (rxn13783_c0)
   → DNA replication  (cytosol_0)
   Genes: 6666666.524380.peg.3114 and unknown gene and 6666666.524380.peg.7 and 6666666.524380.peg.2748 and 6666666.524380.peg.1693 and 6666666.524380.peg.19 and 6666666.524380.peg.1 and 6666666.524380.peg.1733 and (6666666.524380.peg.2456 or 6666666.524380.peg.2273) and 6666666.524380.peg.31 and 6666666.524380.peg.2500 and 6666666.524380.peg.1715 and (6666666.524380.peg.3891 or 6666666.524380.peg.4389) and unknown genes and 6666666.524380.peg.2 and 6666666.524380.peg.710 and (6666666.524380.peg.2199 or 6666666.524380.peg.3141) and unknown gene and 6666666.524380.peg.2215 and 6666666.524380.peg.2501 and 6666666.524380.peg.6 and unknown gene

189. O-Succinylbenzoyl-CoA 1,4-dihydroxy-2-naphthoate-lyase (rxn02898_c0), EC 4.1.3.36
   Succinylbenzoyl-CoA → CoA + 1-4-Dihydroxy-2-naphthoate  (cytosol_0)
   Genes: 6666666.524380.peg.3304 or 6666666.524380.peg.1966

190. ATP:D-ribose-5-phosphate 1-phosphotransferase (rxn00771_c0), EC 2.7.1.18
   ATP + H+ + ribose-5-phosphate ⇌ ADP + Ribose 1,5-bisphosphate  (cytosol_0)
   Genes: 6666666.524380.peg.3974

191. anteisopentadecanoyl-UDP-glucosyltransferase (monoglucosyl) (rxn10287_c0)
   UDP-glucose + 1,2-Dianteisopentadecanoyl-sn-glycerol ⇌ UDP + Monoglucosyl-1,2 dianteisopentadecanoylglycerol  (cytosol_0)
   Genes: 6666666.524380.peg.1435

192. anteisopentadecanoyl-UDP-glucosyltransferase (diglucosyl) (rxn10278_c0)
   UDP-glucose + Monoglucosyl-1,2 dianteisopentadecanoylglycerol ⇌ UDP + Diglucosyl-1,2 dianteisopentadecanoylglycerol  (cytosol_0)
   Genes: 6666666.524380.peg.1435

193. anteisopentadecanoyl-lipoteichoic acid synthesis (n=24), linked, unsubstituted (rxn10296_c0), EC 2.7.8.12
   24 CDPglycerol + Diglucosyl-1,2 dianteisopentadecanoylglycerol ⇌ 24 CMP + 24 H+ + Anteisopentadecanoyllipoteichoic acid (n=24), linked, unsubstituted  (cytosol_0)
   Genes: 6666666.524380.peg.3828 or 6666666.524380.peg.3823

194. anteisopentadecanoyl-lipoteichoic acid synthesis (n=24), linked, glucose substituted (rxn10305_c0), EC 2.4.1.52
   24 UDP-glucose + Anteisopentadecanoyllipoteichoic acid (n=24), linked, unsubstituted ⇌ 24 UDP + Anteisopentadecanoyllipoteichoic acid (n=24), linked, glucose substituted  (cytosol_0)
   Genes: 6666666.524380.peg.3829

195. anteisopentadecanoyl-lipoteichoic acid synthesis (n=24), unlinked, D-alanine substituted (rxn10323_c0)
   24 ATP + 24 D-Alanine + Anteisopentadecanoyllipoteichoic acid (n=24), linked, unsubstituted → 24 PPi + 24 AMP + 47 H+ + Anteisopentadecanoyllipoteichoic acid (n=24), linked, D-alanine substituted  (cytosol_0)
   Genes: 6666666.524380.peg.4132

196. Deoxylimonate A-ring-lactonohydrolase (rxn06488_c0), EC 3.1.1.46
   H2O + Deoxylimonate ⇌ H+ + Deoxylimononic acid D-ring-lactone  (cytosol_0)
   Genes: 6666666.524380.peg.3275

197. succinate dehyrdogenase (rxn10126_c0)
   FADH2 + Ubiquinone-8 → FAD + H+ + Ubiquinol-8  (cytosol_0)
   Genes: (6666666.524380.peg.3056 and 6666666.524380.peg.3057) or 6666666.524380.peg.3058

198. rxn03463 (rxn03463_c0), EC 2.4.99.8
   CMP-N-acetylneuraminate + GT1a ⇌ CMP + H+ + GQ1  (cytosol_0)
   Genes: 6666666.524380.peg.2616

199. Lactose galactohydrolase (rxn00816_c0), EC 3.2.1.108, 3.2.1.23
   H2O + LACT ⇌ D-Glucose + Galactose  (cytosol_0)
   Genes: (6666666.524380.peg.3661 or 6666666.524380.peg.759) or (6666666.524380.peg.3661 or 6666666.524380.peg.759)

200. Maltodextrin glucosidase (maltopentaose) (rxn08934_c0)
   H2O + Maltopentaose ⇌ D-Glucose + Maltotetraose  (cytosol_0)
   Genes: 6666666.524380.peg.3704 or 6666666.524380.peg.292

201. D-Glucose-1-phosphate:D-glucose-1-phosphate 6-phosphotransferase (rxn00013_c0), EC 2.7.1.41
   2 H+ + 2 Glucose-1-phosphate ⇌ D-Glucose + D-glucose-1,6-biphosphate  (cytosol_0)
   Genes: 6666666.524380.peg.2387

202. Maltodextrin glucosidase (maltohexaose) (rxn08935_c0)
   H2O + Maltohexaose ⇌ D-Glucose + Maltopentaose  (cytosol_0)
   Genes: 6666666.524380.peg.3704 or 6666666.524380.peg.292

203. Maltodextrin glucosidase (maltotetraose) (rxn08933_c0)
   H2O + Maltotetraose ⇌ D-Glucose + Amylotriose  (cytosol_0)
   Genes: 6666666.524380.peg.3704 or 6666666.524380.peg.292

204. D glucose aldose ketose isomerase (rxn00223_c0), EC 5.3.1.5
   D-Glucose ⇌ D-Fructose  (cytosol_0)
   Genes: 6666666.524380.peg.1889 or 6666666.524380.peg.3364

205. ATP:D-fructose 6-phosphotransferase (rxn00547_c0), EC 2.7.1.1, 2.7.1.4
   ATP + D-Fructose ⇌ ADP + H+ + D-fructose-6-phosphate  (cytosol_0)
   Genes: 6666666.524380.peg.627 or 6666666.524380.peg.660

206. ITP:D-fructose-6-phosphate 1-phosphotransferase (rxn00557_c0), EC 2.7.1.11
   ITP + D-fructose-6-phosphate ⇌ H+ + IDP + D-fructose-1,6-bisphosphate  (cytosol_0)
   Genes: 6666666.524380.peg.15

207. UTP:D-fructose-6-phosphate 1-phosphotransferase (rxn00556_c0), EC 2.7.1.11
   UTP + D-fructose-6-phosphate ⇌ UDP + H+ + D-fructose-1,6-bisphosphate  (cytosol_0)
   Genes: 6666666.524380.peg.15

208. ADP:D-fructose-6-phosphate 1-phosphotransferase (rxn04043_c0), EC 2.7.1.146
   ADP + D-fructose-6-phosphate ⇌ AMP + 2 H+ + D-fructose-1,6-bisphosphate  (cytosol_0)
   Genes: 6666666.524380.peg.3850

209. CTP:D-fructose-6-phosphate 1-phosphotransferase (rxn00554_c0), EC 2.7.1.11
   CTP + D-fructose-6-phosphate ⇌ H+ + CDP + D-fructose-1,6-bisphosphate  (cytosol_0)
   Genes: 6666666.524380.peg.15

210. D-Mannitol-1-phosphate:NAD+ 5-oxidoreductase (rxn00546_c0), EC 1.1.1.17
   NAD + D-mannitol-1-phosphate ⇌ NADH + H+ + D-fructose-6-phosphate  (cytosol_0)
   Genes: 6666666.524380.peg.419 or 6666666.524380.peg.419

211. D mannose 6 phosphate aldose ketose isomerase (rxn00559_c0), EC 5.3.1.8
   D-mannose-6-phosphate ⇌ D-fructose-6-phosphate  (cytosol_0)
   Genes: 6666666.524380.peg.628 or 6666666.524380.peg.1284 or 6666666.524380.peg.3835

212. D glucose 6 phosphate aldose ketose isomerase (rxn00558_c0), EC 5.3.1.9
   D-glucose-6-phosphate ⇌ D-fructose-6-phosphate  (cytosol_0)
   Genes: 6666666.524380.peg.3364

213. beta D fructose 2 6 bisphosphate 2 phosphohydrolase (rxn00550_c0), EC 3.1.3.46
   H2O + D-Fructose 2,6-bisphosphate ⇌ Phosphate + 2 H+ + D-fructose-6-phosphate  (cytosol_0)
   Genes: 6666666.524380.peg.839

214. Maltodextrin glucosidase (maltoheptaose) (rxn08936_c0)
   H2O + Maltoheptaose ⇌ D-Glucose + Maltohexaose  (cytosol_0)
   Genes: 6666666.524380.peg.292 or 6666666.524380.peg.3704

215. Gal beta1 3GalNAc beta1 4Gal beta1 4Glc beta1 1Cer galactohydrolase (rxn03462_c0), EC 3.2.1.23
   H2O + GA1 ⇌ Galactose + GA2  (cytosol_0)
   Genes: 6666666.524380.peg.3661 or 6666666.524380.peg.759

216. ATP:nucleoside-phosphate phosphotransferase (rxn05814_c0), EC 2.7.4.4
   ATP + Nucleoside phosphate ⇌ ADP + NDP  (cytosol_0)
   Genes: 6666666.524380.peg.1690

217. Methyltransferase (rxn11944_c0), EC 2.1.1.-
   S-Adenosyl-L-methionine + Tetrahydropteroyltri-L-glutamate → S-Adenosyl-homocysteine + H+ + 5-Methyltetrahydropteroyltri-L-glutamate  (cytosol_0)
   Genes: 6666666.524380.peg.1416

218. diacylglycerol kinase (n-C14:1) (rxn08296_c0), EC 2.7.1.107
   ATP + 1,2-Diacyl-sn-glycerol ditetradec-7-enoyl ⇌ ADP + 1,2-ditetradec-7-enoyl-sn-glycerol 3-phosphate  (cytosol_0)
   Genes: 6666666.524380.peg.2722

219. CDP-diacylglycerol synthetase (n-C14:1) (rxn08308_c0), EC 2.7.7.41
   CTP + 1,2-ditetradec-7-enoyl-sn-glycerol 3-phosphate ⇌ PPi + H+ + CDP-1,2-ditetradec-7-enoylglycerol  (cytosol_0)
   Genes: 6666666.524380.peg.1776

220. Phosphatidylserine syntase (n-C14:1) (rxn09207_c0), EC 2.7.8.8
   L-Serine + CDP-1,2-ditetradec-7-enoylglycerol → CMP + 2 H+ + phosphatidylserine ditetradec-7-enoyl  (cytosol_0)
   Genes: 6666666.524380.peg.230

221. Phosphatidylserine decarboxylase (n-C14:1) (rxn09199_c0), EC 4.1.1.65
   2 H+ + phosphatidylserine ditetradec-7-enoyl ⇌ CO2 + phosphatidylethanolamine ditetradec-7-enoyl  (cytosol_0)
   Genes: 6666666.524380.peg.232

222. Formate:dihydrofolate ligase (ADP-forming) (rxn01604_c0), EC 6.3.4.17
   ATP + Formate + Dihydrofolate ⇌ ADP + Phosphate + 10-Formyldihydrofolate  (cytosol_0)
   Genes: 6666666.524380.peg.1474

223. O3 acetyl L serine thiosulfate 2 amino 2 carboxyethyltransferase reducing L cysteine forming (rxn05733_c0), EC 2.5.1.47, 2.5.1.49
   H2S2O3 + O-Acetyl-L-serine + trdrd → Acetate + H+ + Sulfite + L-Cysteine + trdox  (cytosol_0)
   Genes: 6666666.524380.peg.73 or 6666666.524380.peg.3221

224. D-O-Phosphoserine phosphohydrolase (rxn02046_c0), EC 3.1.3.3
   H2O + D-O-Phosphoserine → Phosphate + D-Serine  (cytosol_0)
   Genes: 6666666.524380.peg.498

225. TECA4S (rxn10197_c0)
   H2O + 30 UDP-glucose + 30 UDP-N-acetyl-D-galactosamine ⇌ 30 UDP + 30 H+ + 30 UMP + tcam  (cytosol_0)
   Genes: 6666666.524380.peg.3821 or 6666666.524380.peg.3822

226. teichuronic acid (n=45), unlinked, GalNAc-GlcA repeated (rxn09996_c0)
   45 UDPglucuronate + 45 UDP-N-acetyl-D-galactosamine ⇌ 45 UDP + 45 UMP + teichuronic acid (GlcA + GalNac, 45 repeating unit)  (cytosol_0)
   Genes: 6666666.524380.peg.3806 and 6666666.524380.peg.3812 and 6666666.524380.peg.3808 and unknown gene and 6666666.524380.peg.3807 and 6666666.524380.peg.3809

227. rxn03185 (rxn03185_c0), EC 2.4.99.8
   CMP-N-acetylneuraminate + GD1a ⇌ CMP + H+ + GT1b  (cytosol_0)
   Genes: 6666666.524380.peg.2616

228. rxn02687 (rxn02687_c0), EC 1.1.1.379, 1.2.1.-
   NAD + (R)-Mandelate ⇌ NADH + H+ + Benzoylformate  (cytosol_0)
   Genes: 6666666.524380.peg.1798

229. ATP sedoheptulose 1 phosphotransferase (rxn02703_c0), EC 2.7.1.3
   ATP + Volemulose ⇌ ADP + Sedoheptulose 1-phosphate  (cytosol_0)
   Genes: 6666666.524380.peg.2560

230. anteisoheptadecanoyl-UDP-glucosyltransferase (monoglucosyl) (rxn10284_c0)
   UDP-glucose + 1,2-Dianteisoheptadecanoyl-sn-glycerol ⇌ UDP + Monoglucosyl-1,2 dianteisoheptadecanoylglycerol  (cytosol_0)
   Genes: 6666666.524380.peg.1435

231. anteisoheptadecanoyl-UDP-glucosyltransferase (diglucosyl) (rxn10275_c0)
   UDP-glucose + Monoglucosyl-1,2 dianteisoheptadecanoylglycerol ⇌ UDP + Diglucosyl-1,2 dianteisoheptadecanoylglycerol  (cytosol_0)
   Genes: 6666666.524380.peg.1435

232. anteisoheptadecanoyl-lipoteichoic acid synthesis (n=24), linked, unsubstituted (rxn10293_c0), EC 2.7.8.12
   24 CDPglycerol + Diglucosyl-1,2 dianteisoheptadecanoylglycerol ⇌ 24 CMP + 24 H+ + Anteisoheptadecanoyllipoteichoic acid (n=24), linked, unsubstituted  (cytosol_0)
   Genes: 6666666.524380.peg.3823 or 6666666.524380.peg.3828

233. anteisoheptadecanoyl-lipoteichoic acid synthesis (n=24), linked, glucose substituted (rxn10302_c0), EC 2.4.1.52
   24 UDP-glucose + Anteisoheptadecanoyllipoteichoic acid (n=24), linked, unsubstituted ⇌ 24 UDP + Anteisoheptadecanoyllipoteichoic acid (n=24), linked, glucose substituted  (cytosol_0)
   Genes: 6666666.524380.peg.3829

234. anteisoheptadecanoyl-lipoteichoic acid synthesis (n=24), unlinked, D-alanine substituted (rxn10320_c0)
   24 ATP + 24 D-Alanine + Anteisoheptadecanoyllipoteichoic acid (n=24), linked, unsubstituted → 24 PPi + 24 AMP + 48 H+ + Anteisoheptadecanoyllipoteichoic acid (n=24), linked, D-alanine substituted  (cytosol_0)
   Genes: 6666666.524380.peg.4132

235. anteisoheptadecanoyl-lipoteichoic acid synthesis (n=24), linked, N-acetylglucosamine substituted (rxn10311_c0), EC 2.7.8.-
   Anteisoheptadecanoyllipoteichoic acid (n=24), linked, unsubstituted + 24 UDP-N-acetylglucosamine → 24 UDP + Anteisoheptadecanoyllipoteichoic acid (n=24), linked, N-acetyl-D-glucosamine  (cytosol_0)
   Genes: unknown gene

236. reduced riboflavin NAD plus oxidoreductase (rxn08521_c0), EC 1.5.1.30, 1.5.1.41
   NADH + 2 H+ + Riboflavin ⇌ NAD + Reduced riboflavin  (cytosol_0)
   Genes: 6666666.524380.peg.2619

237. 2-Acetolactate carboxy-lyase (rxn02113_c0), EC 4.1.1.5
   H+ + ALCTT → CO2 + ACTN  (cytosol_0)
   Genes: 6666666.524380.peg.3858

238. NAD kinase (dTTP) (rxn10060_c0), EC 2.7.1.23
   NAD + TTP ⇌ NADP + H+ + dTDP  (cytosol_0)
   Genes: 6666666.524380.peg.1237

239. methionyl aminopeptidase (rxn12638_c0)
   H2O + gly-pro-L → Glycine + L-Proline  (cytosol_0)
   Genes: (6666666.524380.peg.140 or 6666666.524380.peg.826) or 6666666.524380.peg.3435 or 6666666.524380.peg.2634

240. (S)-2-methylbutanoyl-CoA:oxygen 2,3-oxidoreductase (rxn02268_c0), EC 1.3.99.2
   O2 + 2 2-Methylbutyryl-CoA → 2 H2O + 2 Tiglyl-CoA  (cytosol_0)
   Genes: 6666666.524380.peg.3987 or 6666666.524380.peg.2600

241. FACOAL150(anteiso) (rxn05248_c0), EC 6.2.1.3
   ATP + CoA + fa4 → PPi + AMP + fa4coa  (cytosol_0)
   Genes: 6666666.524380.peg.3070 or 6666666.524380.peg.1101 or 6666666.524380.peg.439 or 6666666.524380.peg.1090 or 6666666.524380.peg.1969

242. lactate oxidation (rxn08792_c0), EC 1.1.2.3
   L-Lactate + Ubiquinone-8 → Pyruvate + Ubiquinol-8  (cytosol_0)
   Genes: 6666666.524380.peg.315

243. isopentadecanoyl-Diacylglycerol kinase (rxn10256_c0), EC 2.7.1.107
   ATP + 1,2-Diisopentadecanoyl-sn-glycerol ⇌ ADP + 1,2-diisopentadecanoyl-sn-glycerol 3-phosphate  (cytosol_0)
   Genes: 6666666.524380.peg.2722

244. isopentadecanoyl-phosphatidate cytidylyltransferase (rxn10223_c0), EC 2.7.7.41
   CTP + 1,2-diisopentadecanoyl-sn-glycerol 3-phosphate ⇌ PPi + H+ + CDP-1,2-diisopentadecanoylglycerol  (cytosol_0)
   Genes: 6666666.524380.peg.1776

245. isopentadecanoyl-CDPdiacylglycerol-serine O-phosphatidyltransferase (rxn10229_c0), EC 2.7.8.8
   L-Serine + CDP-1,2-diisopentadecanoylglycerol → CMP + 2 H+ + Diisopentadecanoylphosphatidylserine  (cytosol_0)
   Genes: 6666666.524380.peg.230

246. isopentadecanoyl-phosphatidylserine decarboxylase (rxn10235_c0), EC 4.1.1.65
   2 H+ + Diisopentadecanoylphosphatidylserine ⇌ CO2 + Diisopentadecanoylphosphatidylethanolamine  (cytosol_0)
   Genes: 6666666.524380.peg.232

247. Biuret amidohydrolase (rxn03848_c0), EC 3.5.1.84
   H2O + H+ + Biuret ⇌ CO2 + NH3 + Urea  (cytosol_0)
   Genes: 6666666.524380.peg.1694 or 6666666.524380.peg.1571

248. D ribose aldose ketose isomerase (rxn00798_c0), EC 5.3.1.20
   D-Ribose ⇌ D-Ribulose  (cytosol_0)
   Genes: 6666666.524380.peg.2441

249. diacylglycerol kinase (n-C18:1) (rxn08300_c0), EC 2.7.1.107
   ATP + 1,2-Diacyl-sn-glycerol dioctadec-11-enoyl ⇌ ADP + 1,2-dioctadec-11-enoyl-sn-glycerol 3-phosphate  (cytosol_0)
   Genes: 6666666.524380.peg.2722

250. CDP-diacylglycerol synthetase (n-C18:1) (rxn08312_c0), EC 2.7.7.41
   CTP + 1,2-dioctadec-11-enoyl-sn-glycerol 3-phosphate ⇌ PPi + H+ + CDP-1,2-dioctadec-11-enoylglycerol  (cytosol_0)
   Genes: 6666666.524380.peg.1776

251. Phosphatidylserine syntase (n-C18:1) (rxn09211_c0), EC 2.7.8.8
   L-Serine + CDP-1,2-dioctadec-11-enoylglycerol → CMP + 2 H+ + phosphatidylserine dioctadec-11-enoyl  (cytosol_0)
   Genes: 6666666.524380.peg.230

252. Phosphatidylserine decarboxylase (n-C18:1) (rxn09203_c0), EC 4.1.1.65
   2 H+ + phosphatidylserine dioctadec-11-enoyl ⇌ CO2 + phosphatidylethanolamine dioctadec-11-enoyl  (cytosol_0)
   Genes: 6666666.524380.peg.232

253. diacylglycerol kinase (n-C16:0) (rxn08297_c0), EC 2.7.1.107
   ATP + 1,2-Diacyl-sn-glycerol dihexadecanoyl ⇌ ADP + 1,2-dihexadecanoyl-sn-glycerol 3-phosphate  (cytosol_0)
   Genes: 6666666.524380.peg.2722

254. CDP-diacylglycerol synthetase (n-C16:0) (rxn08309_c0), EC 2.7.7.41
   CTP + 1,2-dihexadecanoyl-sn-glycerol 3-phosphate ⇌ PPi + H+ + CDP-1,2-dihexadecanoylglycerol  (cytosol_0)
   Genes: 6666666.524380.peg.1776

255. Phosphatidylserine syntase (n-C16:0) (rxn09208_c0), EC 2.7.8.8
   L-Serine + CDP-1,2-dihexadecanoylglycerol → CMP + 2 H+ + phosphatidylserine dihexadecanoyl  (cytosol_0)
   Genes: 6666666.524380.peg.230

256. Phosphatidylserine decarboxylase (n-C16:0) (rxn09200_c0), EC 4.1.1.65
   2 H+ + phosphatidylserine dihexadecanoyl ⇌ CO2 + phosphatidylethanolamine dihexadecanoyl  (cytosol_0)
   Genes: 6666666.524380.peg.232

257. 14-methyl-trans-pentadec-2-enoyl-ACP:NAD+ oxidoreductase (A-specific) (rxn05450_c0), EC 1.3.1.0
   NADH + H+ + 14-methyl-trans-pentadec-2-enoyl-ACP → NAD + 14-methyl-pentadecanoyl-ACP  (cytosol_0)
   Genes: 6666666.524380.peg.1248

258. Undecaprenyl-diphospho-N-acetylmuramoyl-(N-acetylglucosamine)- (rxn03406_c0), EC 6.3.1.2
   ATP + NH3 + Undecaprenyl-diphospho-N-acetylmuramoyl-(N-acetylglucosamine)-L-alanyl-D-glutamyl-L-lysyl-D-alanyl-D-alanine → ADP + Phosphate + H+ + Undecaprenyl-diphospho-N-acetylmuramoyl-(N-acetylglucosamine)-L-alanyl-D-glutaminyl-L-lysyl-D-alanyl-D-alanine  (cytosol_0)
   Genes: 6666666.524380.peg.1873

259. AMP sulfite thioredoxin disulfide oxidoreductaseadenosine 5 phosphosulfate forming (rxn05256_c0), EC 1.8.4.10
   APS + trdrd → AMP + H+ + Sulfite + trdox  (cytosol_0)
   Genes: (6666666.524380.peg.1162 or 6666666.524380.peg.1679) and unknown gene

260. 10-methyl-trans-undec-2-enoyl-ACP:NAD+ oxidoreductase (A-specific) (rxn05448_c0), EC 1.3.1.0
   NADH + H+ + 10-methyl-trans-undec-2-enoyl-ACP → NAD + 10-methyl-undecanoyl-ACP  (cytosol_0)
   Genes: 6666666.524380.peg.1248

261. 10-methyl-undecanoyl-ACP:malonyl-[acyl-carrier-protein] C-acyltransferase (decarboxylating) (rxn05425_c0), EC 2.3.1.0
   Malonyl-acyl-carrierprotein- + 10-methyl-undecanoyl-ACP → CO2 + ACP + 12-methyl-3-oxo-tridecanoyl-ACP  (cytosol_0)
   Genes: 6666666.524380.peg.1206 and (6666666.524380.peg.1205 or 6666666.524380.peg.1080)

262. 6-methyl-trans-hept-2-enoyl-ACP:NAD+ oxidoreductase (A-specific) (rxn05446_c0), EC 1.3.1.0
   NADH + H+ + 6-methyl-trans-hept-2-enoyl-ACP → NAD + 6-methyl-heptanoyl-ACP  (cytosol_0)
   Genes: 6666666.524380.peg.1248

263. 6-methyl-heptanoyl-ACP:malonyl-[acyl-carrier-protein] C-acyltransferase (decarboxylating) (rxn05417_c0), EC 2.3.1.0
   Malonyl-acyl-carrierprotein- + 6-methyl-heptanoyl-ACP → CO2 + ACP + 8-methyl-3-oxo-nonanoyl-ACP  (cytosol_0)
   Genes: (6666666.524380.peg.1205 or 6666666.524380.peg.1080) and 6666666.524380.peg.1206

264. guanylate kinase (GMP:dATP) (rxn09562_c0)
   H+ + dATP + GMP ⇌ GDP + dADP  (cytosol_0)
   Genes: 6666666.524380.peg.1690

265. rxn03282 (rxn03282_c0), EC 1.1.1.1
   NAD + 5beta-Cholestane-3alpha,7alpha,26-triol ⇌ NADH + H+ + 3alpha,7alpha-Dihydroxy-5beta-cholestan-26-al  (cytosol_0)
   Genes: 6666666.524380.peg.1987 or 6666666.524380.peg.2902

266. acyl-CoA dehydrogenase (octanoyl-CoA) (rxn10011_c0)
   NADH + H+ + (2E)-Octenoyl-CoA → NAD + Octanoyl-CoA  (cytosol_0)
   Genes: 6666666.524380.peg.3987 or 6666666.524380.peg.2600

267. Isomaltose 6-alpha-D-glucanohydrolase (rxn01259_c0), EC 3.2.1.10
   H2O + Brachiose → 2 D-Glucose  (cytosol_0)
   Genes: 6666666.524380.peg.292 or 6666666.524380.peg.3704

268. RNA transcription (rxn13784_c0)
   → RNA transcription  (cytosol_0)
   Genes: 6666666.524380.peg.4332 and unknown gene and 6666666.524380.peg.1714 and 6666666.524380.peg.109 and unknown gene and 6666666.524380.peg.110 and 6666666.524380.peg.4405 and 6666666.524380.peg.1782 and 6666666.524380.peg.4333 and 6666666.524380.peg.2711 and unknown gene and 6666666.524380.peg.146 and unknown gene

269. isotetradecanoyl-UDP-glucosyltransferase (monoglucosyl) (rxn10285_c0)
   UDP-glucose + 1,2-Diisotetradecanoyl-sn-glycerol ⇌ UDP + Monoglucosyl-1,2 diisotetradecanoylglycerol  (cytosol_0)
   Genes: 6666666.524380.peg.1435

270. isotetradecanoyl-UDP-glucosyltransferase (diglucosyl) (rxn10276_c0)
   UDP-glucose + Monoglucosyl-1,2 diisotetradecanoylglycerol ⇌ UDP + Diglucosyl-1,2 diisotetradecanoylglycerol  (cytosol_0)
   Genes: 6666666.524380.peg.1435

271. isotetradecanoyl-lipoteichoic acid synthesis (n=24), linked, unsubstituted (rxn10294_c0), EC 2.7.8.12
   24 CDPglycerol + Diglucosyl-1,2 diisotetradecanoylglycerol ⇌ 24 CMP + 24 H+ + Isotetradecanoyllipoteichoic acid (n=24), linked, unsubstituted  (cytosol_0)
   Genes: 6666666.524380.peg.3828 or 6666666.524380.peg.3823

272. isotetradecanoyl-lipoteichoic acid synthesis (n=24), unlinked, D-alanine substituted (rxn10321_c0)
   24 ATP + 24 D-Alanine + Isotetradecanoyllipoteichoic acid (n=24), linked, unsubstituted → 24 PPi + 24 AMP + 48 H+ + Isotetradecanoyllipoteichoic acid (n=24), linked, D-alanine substituted  (cytosol_0)
   Genes: 6666666.524380.peg.4132

273. isotetradecanoyl-lipoteichoic acid synthesis (n=24), linked, glucose substituted (rxn10303_c0), EC 2.4.1.52
   24 UDP-glucose + Isotetradecanoyllipoteichoic acid (n=24), linked, unsubstituted ⇌ 24 UDP + Isotetradecanoyllipoteichoic acid (n=24), linked, glucose substituted  (cytosol_0)
   Genes: 6666666.524380.peg.3829

274. 3-Phospho-D-erythronate hydro-lyase (rxn02936_c0), EC 4.2.1.11
   3-Phospho-D-erythronate ⇌ H2O + Phosphoenol-4-deoxy-3-tetrulosonate  (cytosol_0)
   Genes: 6666666.524380.peg.3302

275. farnesyl diphosphate farnesyl diphosphate farnesyltransferase 4 4 diapophytoene forming (rxn11684_c0), EC 2.5.1.96
   2 PPi + 2 H+ + Dehydrosqualene → 2 Farnesyldiphosphate  (cytosol_0)
   Genes: 6666666.524380.peg.1149

276. Lysophospholipase L1 (2-acylglycerophosphotidate, n-C14:1) (periplasm) (rxn08798_c0), EC 3.1.1.5
   H2O + 1-tetradec-7-enoyl-sn-glycerol 3-phosphate → 2 H+ + Glycerol-3-phosphate + tetradecenoate  (cytosol_0)
   Genes: 6666666.524380.peg.3275

277. Ferrocytochrome-c:oxygen oxidoreductase (rxn00058_c0), EC 1.7.2.1, 1.9.3.1
   O2 + 4 H+ + 4 Cytochrome c2+ ⇌ 2 H2O + 4 Cytochrome c3+  (cytosol_0)
   Genes: 6666666.524380.peg.1608 or 6666666.524380.peg.1609 or 6666666.524380.peg.1611 or 6666666.524380.peg.1610

278. N-Methylhexanamide amidohydrolase (rxn02584_c0), EC 3.5.1.39
   H2O + N-Methylhexanamide ⇌ Methanamine + Hexanoate  (cytosol_0)
   Genes: 6666666.524380.peg.1815

279. N-(omega)-Hydroxyarginine,NADPH:oxygen oxidoreductase (rxn00082_c0), EC 1.14.13.39
   NADPH + O2 + 2 N-(omega)-Hydroxyarginine ⇌ NADP + 5 H+ + 2 Citrulline + 2 NO  (cytosol_0)
   Genes: 6666666.524380.peg.820

280. alpha-D-Hexose 1-phosphate 1,6-phosphomutase (rxn02379_c0), EC 5.4.2.2
   alpha-D-Hexose 1-phosphate ⇌ alpha-D-Hexose 6-phosphate  (cytosol_0)
   Genes: 6666666.524380.peg.3703

281. aldehyde dehydrogenase (aminoacetaldehyde, NAD) (rxn05735_c0)
   H2O + NAD + Aminoacetaldehyde → NADH + Glycine + 2 H+  (cytosol_0)
   Genes: 6666666.524380.peg.788 or 6666666.524380.peg.4162 or 6666666.524380.peg.4271 or 6666666.524380.peg.2087 or 6666666.524380.peg.4070

282. Acetyl-CoA:maltose O-acetyltransferase (rxn01133_c0), EC 2.3.1.79
   Acetyl-CoA + Maltose → CoA + Acetyl-maltose  (cytosol_0)
   Genes: 6666666.524380.peg.4384

283. aminopeptidase (rxn12643_c0), EC 3.4.13.18
   H2O + Ala-Leu → L-Alanine + L-Leucine  (cytosol_0)
   Genes: (6666666.524380.peg.826 or 6666666.524380.peg.140) or 6666666.524380.peg.3435 or 6666666.524380.peg.2634